One subsystem of gapfilled (petemeng/metagenomics-best-practices), a genome-scale metabolic model of an organism or community that the file does not name: 38 reactions and 10 genes.
The model file names no subsystems; reactions are grouped by the subsystem or pathway that their identifiers have in BiGG, VMH, KEGG or MetaCyc, so a group may be only a fragment of its pathway.

1. 2-Acetolactate methylmutase
   (S)-2-Acetolactate => 2-Oxo-3-hydroxyisovalerate  (cytosol)
   Genes: SGB_021__k141_79_21

2. (R)-2,3-Dihydroxy-3-methylbutanoate:NADP+ oxidoreductase
   (R)-2,3-Dihydroxy-3-methylbutanoate + NADP+ <=> 2-Oxo-3-hydroxyisovalerate + H+ + NADPH  (cytosol)
   Genes: SGB_021__k141_79_21

3. O3-Acetyl-L-serine acetate-lyase (adding hydrogen sulfide)
   O-Acetyl-L-serine + Reduced thioredoxin + Thiosulfate => Acetate + L-Cysteine + Sulfite + Oxidized thioredoxin + H+  (cytosol)
   Genes: SGB_021__k141_51095_11

4. Gly-Cys aminopeptidase
   Gly-Cys + H2O <=> L-Cysteine + Glycine + H+  (cytosol)
   Genes: SGB_021__k141_6207_4

5. Aminopeptidase
   Gly asn L + H2O <=> L-Asparagine + Glycine  (cytosol)
   Genes: SGB_021__k141_6207_4

6. Aminopeptidase
   Gly asp L + H2O <=> L-Aspartate + Glycine  (cytosol)
   Genes: SGB_021__k141_6207_4

7. Aminopeptidase
   Ala L asp L + H2O <=> L-Alanine + L-Aspartate  (cytosol)
   Genes: SGB_021__k141_6207_4

8. L-alanine dehydrogenase, EC 1.4.1.1
   L-Alanine + H2O + NAD+ => H+ + NADH + Ammonium + Pyruvate  (cytosol)
   Genes: SGB_021__k141_43396_6
   Rhea 18405, 18406; KEGG R00396; MetaNetX MNXR95687

9. Aminopeptidase
   Ala-Gln + H2O <=> L-Alanine + L-Glutamine  (cytosol)
   Genes: SGB_021__k141_6207_4

10. Aminopeptidase
   H2O + H+ + Met L ala L C8H16N2O3S <=> L-Alanine + L-Methionine  (cytosol)
   Genes: SGB_021__k141_6207_4

11. Aminopeptidase
   Ala-L-Thr-L + H2O <=> L-Alanine + L-Threonine  (cytosol)
   Genes: SGB_021__k141_6207_4

12. Aminopeptidase
   L-alanylglycine + H2O <=> L-Alanine + Glycine  (cytosol)
   Genes: SGB_021__k141_6207_4

13. Aminopeptidase
   Ala L glu L + H2O <=> L-Alanine + L-Glutamate  (cytosol)
   Genes: SGB_021__k141_6207_4

14. Aminopeptidase
   Ala-Leu + H2O <=> L-Alanine + L-Leucine  (cytosol)
   Genes: SGB_021__k141_6207_4

15. Aminopeptidase
   Ala-His + H2O <=> L-Alanine + L-Histidine  (cytosol)
   Genes: SGB_021__k141_6207_4

16. Gly-Leu aminopeptidase
   Gly-Leu + H2O <=> Glycine + L-Leucine + H+  (cytosol)
   Genes: SGB_021__k141_6207_4

17. Aminopeptidase
   Gly-Gln + H2O <=> L-Glutamine + Glycine  (cytosol)
   Genes: SGB_021__k141_6207_4

18. Aminopeptidase
   Gly glu L + H2O <=> L-Glutamate + Glycine  (cytosol)
   Genes: SGB_021__k141_6207_4

19. Ornithine transacetylase, EC 2.3.1.35
   N2-Acetyl-L-ornithine + L-Glutamate <=> N-Acetyl-L-glutamate + Ornithine  (cytosol)
   Genes: SGB_021__k141_30529_7
   Rhea 15349, 15350; KEGG R02282; MetaNetX MNXR102221

20. Aminopeptidase
   Gly-Met + H2O <=> Glycine + L-Methionine  (cytosol)
   Genes: SGB_021__k141_6207_4

21. Gly-Phe aminopeptidase
   Gly-Phe + H2O <=> Glycine + L-Phenylalanine + H+  (cytosol)
   Genes: SGB_021__k141_6207_4

22. Gly-Try aminopeptidase
   Gly-Tyr + H2O <=> Glycine + L-Tyrosine + H+  (cytosol)
   Genes: SGB_021__k141_6207_4

23. Phospho-threonine phosphatase
   H2O + L-Threonine O-3-phosphate <=> Phosphate + L-Threonine  (cytosol)

24. Aminopeptidase
   Gly pro L C7H12N2O3 + H2O => Glycine + H+ + L-Proline  (cytosol)
   Genes: SGB_021__k141_6207_4

25. Aminopeptidase
   H2O + Proline-histidine-glutamine tripeptide => L-Glutamate + L-Histidine + L-Proline  (cytosol)
   Genes: SGB_021__k141_6207_4

26. Aminopeptidase
   H2O + Lysine-glutamine-glycine tripeptide => L-Glutamate + Glycine + L-Lysine  (cytosol)
   Genes: SGB_021__k141_6207_4

27. Aminopeptidase
   Glycine-glycine-glutamine tripeptide + H2O => L-Glutamine + 2 Glycine  (cytosol)
   Genes: SGB_021__k141_6207_4

28. Aminopeptidase
   H2O + Serine-glutamine-glycine tripeptide => L-Glutamate + Glycine + L-Serine  (cytosol)
   Genes: SGB_021__k141_6207_4

29. Cystathionine gamma-lyase
   O-Acetyl-L-serine + L-Homocysteine => Acetate + L-Cystathionine + H+  (cytosol)
   Genes: SGB_021__k141_13579_8

30. Homocitrate synthase
   Acetyl-CoA + 2-Oxoglutarate + H2O + 2 H+ => CoA + 2 Hydroxybutane 1 2 4 tricarboxylate C7H7O7  (cytosol)
   MetaNetX MNXR100572

31. Histidinol-phosphatase
   H2O + L-Histidinol phosphate => L-Histidinol + Phosphate  (cytosol)
   Genes: SGB_021__k141_33989_2

32. 3-isopropylmalate dehydrogenase
   3-Carboxy-2-hydroxy-4-methylpentanoate + NAD+ => (2S)-2-isopropyl-3-oxosuccinate + H+ + NADH  (cytosol)
   Genes: SGB_021__k141_48699_1

33. (2S)-2-isopropyl-3-oxosuccinate decarboxylation (spontaneous)
   (2S)-2-isopropyl-3-oxosuccinate + H+ => 4-Methyl-2-oxopentanoate + CO2  (cytosol)

34. 5-methyltetrahydropteroyltriglutamate methyltransferase
   S-Adenosyl-L-homocysteine + H+ + 5 Methyltetrahydropteroyltri L glutamate C25H36N8O12 <=> S-Adenosyl-L-methionine + Tetrahydropteroyltri L glutamate C24H34N8O12  (cytosol)

35. Isovaleryl coa phosphotransacetylation
   Isovaleryl-CoA + Phosphate => CoA + Isovaleryl phosphate  (cytosol)

36. Isovaleryl p acyl kinase
   ADP + Isovaleryl phosphate => 3 methylbutanoic acid + ATP  (cytosol)
   Genes: SGB_021__k141_1773_8

37. PUTA3, EC 1.2.1.88, 1.5.1.12
   L-Glutamate 5-semialdehyde + H2O + NAD+ => L-Glutamate + 2 H+ + NADH  (cytosol)
   Genes: SGB_021__k141_15625_26
   Rhea 30235, 30236; KEGG R00245; MetaNetX MNXR103352

38. Phosphoserine:homoserine phosphotransferase
   L-Homoserine + O-Phospho-L-serine => O-Phospho-L-homoserine + L-Serine  (cytosol)
   MetaNetX MNXR104599

Subsystem: Amino Acid Metabolism